Thiomicrospira_denitrificans_ATCC_33889_SEED_model (yw595/SEED): Mannose Metabolism
Organism: Sulfurimonas denitrificans DSM 1251
3 reactions and 3 genes.

- D-mannose-6-phosphate <-> D-Mannose1-phosphate in the cytosol. D-Mannose 6-phosphate 1,6-phosphomutase (EC 5.4.2.8), encoded by peg.1901.
- GDP + D-Mannose1-phosphate <-> Phosphate + H+ + GDP-mannose in the cytosol. GDP:D-mannose-1-phosphate guanylyltransferase (EC 2.7.7.22), encoded by peg.1362.
- GTP + D-Mannose1-phosphate <-> PPi + GDP-mannose in the cytosol. GTP:alpha-D-mannose-1-phosphate guanylyltransferase (EC 2.7.7.13), encoded by peg.175.

Genes: peg.1362, peg.175, peg.1901